Achromobacter xylosoxidans GCA_001299335.1 (cristalzucsd/Achromobacter_xylosoxidans): Glycine and Serine Metabolism
Organism: Achromobacter xylosoxidans
18 reactions and 30 genes.
The model file names no subsystems; reactions are grouped by the subsystem or pathway that their identifiers have in BiGG, VMH, KEGG or MetaCyc, so a group may be only a fragment of its pathway.

1. L-threonine dehydrogenase, EC 1.1.1.103
   L-Threonine + NAD+ => H+ + L-2-Amino-3-oxobutanoate + NADH  (cytoplasm)
   Genes: G_CUJ89154__46__1

2. Glycine C-acetyltransferase, EC 2.3.1.29, 2.3.1.37
   Acetyl-CoA + Glycine <=> L-2-Amino-3-oxobutanoate + CoA  (cytoplasm)
   Genes: G_CUK18328__46__1

3. Glycerate kinase, EC 2.7.1.31, 2.7.1.165
   ATP + (R)-Glycerate => D-Glycerate 2-phosphate + H+ + ADP  (cytoplasm)
   Genes: G_CUK20889__46__1

4. (S)-alpha-hydroxyglutarate dehydrogenase, EC 1.1.1.272, 1.1.1.399
   NAD+ + (S)-2-Hydroxyglutarate <=> 2-Oxoglutarate + H+ + NADH  (cytoplasm)
   Genes: G_CUK17634__46__1

5. (R)-alpha-hydroxyglutarate dehydrogenase
   NAD+ + (R)-2-Hydroxyglutarate <=> 2-Oxoglutarate + H+ + NADH  (cytoplasm)
   Genes: G_CUK17634__46__1

6. Phospho-L-serine phosphatase (periplasmic), EC 3.1.3.3
   H2O + O-Phospho-L-serine => L-Serine + Phosphate  (periplasm)
   Genes: G_CUJ81053__46__1 or G_CUJ84367__46__1 or G_CUK08901__46__1

7. N-methyltryptophan oxidase, EC 1.5.3.2
   O2 + N-Methyltryptophan + H2O => Formaldehyde + L-Tryptophan + Hydrogen peroxide  (cytoplasm)
   Genes: G_CUK22180__46__1 or G_CUK22235__46__1 or G_CUJ86568__46__1 or G_CUK07193__46__1

8. Phosphoglycerate dehydrogenase, EC 1.1.1.95
   3-Phospho-D-glycerate + NAD+ => H+ + NADH + 3-Phosphohydroxypyruvate  (cytoplasm)
   Genes: G_CUK16949__46__1 or G_CUK17529__46__1 or G_CUK17634__46__1 or G_CUK12042__46__1 or G_CUJ97990__46__1 or G_CUK20372__46__1 or G_CUK14577__46__1 or G_CUJ94956__46__1 or G_CUJ94509__46__1

9. Phosphoserine transaminase, EC 2.6.1.52
   L-Glutamate + 3-Phosphohydroxypyruvate => 2-Oxoglutarate + O-Phospho-L-serine  (cytoplasm)
   Genes: G_CUJ85896__46__1

10. Phosphoserine phosphatase (L-serine), EC 3.1.3.3
   O-Phospho-L-serine + H2O => L-Serine + Phosphate  (cytoplasm)
   Genes: G_CUJ81053__46__1 or G_CUJ84367__46__1 or G_CUK08901__46__1

11. L-serine deaminase, EC 4.3.1.15, 4.3.1.19, 4.3.1.17
   L-Serine => Ammonium + Pyruvate  (cytoplasm)
   Genes: G_CUJ83545__46__1 or G_CUJ86505__46__1

12. Glycine hydroxymethyltransferase, reversible, EC 2.1.2.1
   L-Serine + 5,6,7,8-Tetrahydrofolate <=> 5,10-Methylenetetrahydrofolate + H2O + Glycine  (cytoplasm)
   Genes: G_CUK13266__46__1 or G_CUK13266__46__1

13. 4-hydroxy-L-threonine aldolase
   4-Hydroxy-L-threonine <=> Glycine + Glycolaldehyde  (cytoplasm)
   Genes: G_CUJ85100__46__1

14. L-serine dehydrogenase, EC 1.1.1.276
   L-Serine + NADP+ <=> H+ + 2-Aminomalonate semialdehyde + NADPH  (cytoplasm)
   Genes: G_CUJ88971__46__1

15. D-serine dehydrogenase
   NADP+ + D-Serine <=> H+ + 2-Aminomalonate semialdehyde + NADPH  (cytoplasm)
   Genes: G_CUK17195__46__1

16. D-serine deaminase, EC 4.3.1.18
   D-Serine => Ammonium + Pyruvate  (cytoplasm)
   Genes: G_CUJ83317__46__1

17. S-2-hydroxyglutarate oxidase
   O2 + (S)-2-Hydroxyglutarate => 2-Oxoglutarate + Hydrogen peroxide  (cytoplasm)
   Genes: G_CUJ81139__46__1

18. Sarcosine oxidase, EC 1.5.3.1
   O2 + H2O + Sarcosine => Formaldehyde + Glycine + Hydrogen peroxide  (cytoplasm)
   Genes: G_CUK22184__46__1 or G_CUK22238__46__1